# Sulfur relay system - Escherichia coli O6:K2:H1 CFT073 (UPEC)
KEGG pathway ecc04122
Organism: Escherichia coli O6:K2:H1 CFT073 (UPEC) (Prokaryotes > Bacteria > Enterobacteria > Escherichia)
The steps and any description are KEGG's general ones. This genome's genes are matched to them by orthology.
Class: Genetic Information Processing > Folding, sorting and degradation

## Interactions and regulation (reference wiring, genes placed by orthology)
Key: -> activation, -| inhibition, => induced expression, =| repressed expression, --- binding, -+- dissociation, ..> indirect effect, -/- lost interaction, ... state change.
yfhO -> sseA
yfhO -> yhhP
yhhP -> yheN
yheN -> yheM; yccK
yccK -> ycfB (binding/association)
moaD --- moeB
moaD -> moaE
c2158 [ynjE] is linked to yfhO (relation type not given)
yfhO -> moeB
yheL -> yheM
yfhO -> yajK
yajK --- thiF
thiS -> thiF

## Genes
yfhO (c3056): Cysteine desulfurase [K04487; EC 2.8.1.7]
sseA (c3044): 3-mercaptopyruvate sulfurtransferase [K01011; EC 2.8.1.1, 2.8.1.2]
yhhP (c4263): SirA protein [K04085; EC 2.8.1.-]
yheL (c4117): Hypothetical protein yheL [K07237]
yheM (c4118): Hypothetical protein yheM [K07236]
yheN (c4119): Hypothetical protein yheN [K07235; EC 2.8.1.-]
yccK (c1107): Hypothetical protein yccK [K11179; EC 2.8.1.-]
ycfB (c1512): tRNA (5-methylaminomethyl-2-thiouridylate)-methyltransferase [K00566; EC 2.8.1.13]
moaE (c0867): Molybdopterin converting factor subunit 2 [K03635; EC 2.8.1.12]
moaA (c0862): Molybdenum cofactor biosynthesis protein A [K03639; EC 4.1.99.22]
moaD (c0866): Molybdopterin converting factor subunit 1 [K03636]
c2158: Putative thiosulfate sulfurtransferase ynjE precursor [K21028; EC 2.8.1.11]
moeB (c0911): Molybdopterin biosynthesis protein moeB [K21029; EC 2.7.7.80]
moaC (c0865): Molybdenum cofactor biosynthesis protein C [K03637; EC 4.6.1.17]
mog (c0013): Molybdopterin biosynthesis mog protein [K03831; EC 2.7.7.75]
moaB (c0863): Molybdenum cofactor biosynthesis protein B [K03638; EC 2.7.7.75]
yajK (c0534): Thiamine biosynthesis protein thiI [K03151; EC 2.8.1.4]
thiS (c4948): Thiamin biosynthesis, probable sulfur donor [K03154]
thiF (c4949): Adenylyltransferase thiF [K03148; EC 2.7.7.73]
